1950396.0 (lanl/friendlyNets): Starch and sucrose metabolism
Organism: Bacteroidales bacterium UBA1217
10 reactions and 16 genes.
The model file names no subsystems; reactions are grouped by the subsystem or pathway that their identifiers have in BiGG, VMH, KEGG or MetaCyc, so a group may be only a fragment of its pathway.

1. Trehalose-6-phosphate phosphohydrolase, EC 3.1.3.12
   Trehalose 6-phosphate + H2O => Phosphate + TRHL  (cytosol)
   Genes: MDA3824172.1

2. alpha,alpha-Trehalose:orthophosphate beta-D-glucosyltransferase, EC 2.4.1.64
   TRHL + Phosphate <=> beta-D-Glucose 1-phosphate + D-Glucose  (cytosol)
   Genes: MDA3823898.1

3. Amylomaltase (maltotetraose), EC 2.4.1.25, 2.4.1.8, 3.2.1.20
   Maltose + Maltotetraose <=> D-Glucose + Maltopentaose  (cytosol)
   Genes: MDA3824108.1

4. Maltose:phosphate 1-beta-D-glucosyltransferase, EC 2.4.1.8
   Phosphate + Maltose <=> D-Glucose + beta-D-Glucose 1-phosphate  (cytosol)
   Genes: MDA3824313.1 or MDA3822625.1 or MDA3823230.1 or MDA3823898.1

5. Amylomaltase (maltopentaose), EC 2.4.1.25, 2.4.1.8, 3.2.1.20
   Maltose + Maltopentaose <=> Maltohexaose + D-Glucose  (cytosol)
   Genes: MDA3824108.1

6. Amylomaltase (maltotriose), EC 2.4.1.25, 2.4.1.8, 3.2.1.20
   Amylotriose + Maltose <=> D-Glucose + Maltotetraose  (cytosol)
   Genes: MDA3824108.1

7. Maltodextrin glucosidase (maltotriose), EC 2.4.1.8, 3.2.1.20
   H2O + Amylotriose <=> D-Glucose + Maltose  (cytosol)
   Genes: MDA3824023.1 or MDA3822001.1

8. cellobiose:phosphate alpha-D-glucosyltransferase, EC 2.4.1.20
   Phosphate + CELB <=> D-Glucose + Glucose-1-phosphate  (cytosol)
   Genes: MDA3823926.1

9. maltose glucohydrolase, EC 3.2.1.20
   Maltose + H2O => 2 D-Glucose  (cytosol)
   Genes: MDA3824070.1 or MDA3824023.1 or MDA3822001.1

10. cellobiose glucohydrolase, EC 3.2.1.21, 3.2.1.74
   CELB + H2O => 2 D-Glucose  (cytosol)
   Genes: MDA3821091.1 or MDA3822967.1 or MDA3822707.1 or MDA3821273.1 or MDA3823423.1 or MDA3822194.1